glycolateaerobicNH4 (SBRG/MetPath): Citric Acid Cycle
Organism: Escherichia coli str. K-12 substr. MG1655
14 reactions and 22 genes.

1. Fumarate reductase, EC 1.3.99.1
   2-Demethylmenaquinol 8 + Fumarate => 2-Demethylmenaquinone 8 + Succinate  (cytosol)
   Genes: frdD [b4151] and frdC [b4152] and frdB [b4153] and frdA [b4154]

2. Succinyl-CoA synthetase (ADP-forming), EC 6.2.1.5
   ATP + CoA + Succinate <=> ADP + Phosphate + Succinyl-CoA  (cytosol)
   Genes: sucC [b0728] and sucD [b0729]

3. Fumarase, EC 4.2.1.2
   Fumarate + H2O <=> L-Malate  (cytosol)
   Genes: fumA [b1612] or fumB [b4122] or fumC [b1611]

4. Malate dehydrogenase, EC 1.1.1.299, 1.1.1.37
   L-Malate + NAD+ <=> H+ + NADH + Oxaloacetate  (cytosol)
   Genes: mdh [b3236]

5. Citrate synthase, EC 2.3.3.1, 2.3.3.16, 2.3.3.3
   Acetyl-CoA + H2O + Oxaloacetate => Citrate + CoA + H+  (cytosol)
   Genes: gltA [b0720]

6. Aconitase (half-reaction A, Citrate hydro-lyase), EC 4.2.1.3
   Citrate <=> Cis-Aconitate + H2O  (cytosol)
   Genes: acnB [b0118] or acnA [b1276]

7. Aconitase (half-reaction B, Isocitrate hydro-lyase), EC 4.2.1.3
   Cis-Aconitate + H2O <=> Isocitrate  (cytosol)
   Genes: acnB [b0118] or acnA [b1276]

8. Isocitrate dehydrogenase (NADP), EC 1.1.1.42
   Isocitrate + NADP+ <=> 2-Oxoglutarate + CO2 + NADPH  (cytosol)
   Genes: icd [b1136]

9. 2-Oxogluterate dehydrogenase, EC 1.2.1.52, 1.2.4.2, 1.8.1.4
   2-Oxoglutarate + CoA + NAD+ => CO2 + NADH + Succinyl-CoA  (cytosol)
   Genes: lpd [b0116] and sucA [b0726] and sucB [b0727]

10. Citrate lyase, EC 4.1.3.6
   Citrate => Acetate + Oxaloacetate  (cytosol)
   Genes: (citF [b0615] and citE [b0616] and citD [b0617]) and citX [b0614]

11. Malate oxidase, EC 1.1.5.4
   L-Malate + O2 <=> Hydrogen peroxide + Oxaloacetate  (cytosol)

12. Malate dehydrogenase (ubiquinone 8 as acceptor)
   L-Malate + Ubiquinone-8 => Oxaloacetate + Ubiquinol-8  (cytosol)
   Genes: mqo [b2210]

13. Malate dehydrogenase (menaquinone 8 as acceptor)
   L-Malate + Menaquinone 8 => Menaquinol 8 + Oxaloacetate  (cytosol)
   Genes: mqo [b2210]

14. Fumarate reductase
   Fumarate + Menaquinol 8 => Menaquinone 8 + Succinate  (cytosol)
   Genes: frdD [b4151] and frdC [b4152] and frdB [b4153] and frdA [b4154]

Genes: acnB, acnA, lpd, sucA, sucB, citF, citE, citD, citX, gltA, frdD, frdC, frdB, frdA, fumA, fumB, fumC, icd, mdh, mqo, sucC, sucD